De Novo Triacylglycerol Biosynthesis TG(10:0/i-13:0/a-17:0) (SMP0032105, PW033004)

Organism: Homo sapiens
Category: Metabolite Pathway / Metabolic

Description:
A triglyceride (TG, triacylglycerol, TAG, or triacylglyceride) is an ester derived from glycerol and three fatty acids. Triglycerides are the main constituents of body fat in humans and other animals, as well as vegetable fat. They are also present in the blood to enable the bidirectional transference of adipose fat and blood glucose from the liver, and are a major component of human skin oils. (Wikipedia) De novo biosynthesis of triglycerides is also known as the phosphatidic acid pathway, and it is mainly associated with the liver and adipose tissue. All membrane-localized enzymes are coloured dark green in the image. First, dihydroxyacetone phosphate (or glycerone phosphate) from glycolysis is used by the cytosolic enzyme glycerol-3-phosphate dehydrogenase [NAD(+)] to synthesize sn-glycerol 3-phosphate. Second, the mitochondrial outer membrane enzyme glycerol-3-phosphate acyltransferase esterifies an acyl-group to the sn-1 position of sn-glycerol 3-phosphate to form 1-acyl-sn-glycerol 3-phosphate (lysophosphatidic acid or LPA). The next three steps are localized to the endoplasmic reticulum membrane. The enzyme 1-acyl-sn-glycerol-3-phosphate acyltransferase converts LPA into phosphatidic acid (1,2-diacyl-sn-glycerol 3-phosphate) by esterifying an acyl-group to the sn-2 position of the glycerol backbone. Next, magnesium-dependent phosphatidate phosphatase catalyzes the conversion of phosphatidic acid into diacylglycerol. Last, the enzyme diacylglycerol O-acyltransferase synthesizes triacylglycerol from diacylglycerol and a fatty acyl-CoA.

Proteins:
Glycerol-3-phosphate acyltransferase 1, mitochondrial (GPAM, Q9HCL2); Glycerol-3-phosphate dehydrogenase [NAD(+)], cytoplasmic (GPD1, P21695); 1-acyl-sn-glycerol-3-phosphate acyltransferase alpha (AGPAT1, Q99943); Diacylglycerol O-acyltransferase 1 (DGAT1, O75907); Phosphatidate phosphatase LPIN1 (LPIN1, Q14693)

Metabolites:
Anteisoheptadecanoyl-CoA; Coenzyme A; DG(10:0/i-13:0/0:0); Decanoyl-CoA; Dihydroxyacetone phosphate; Glycerol 3-phosphate; Hydrogen Ion; Isotridecanoyl-CoA; LPA(10:0/0:0); NAD; NADH; PA(10:0/i-13:0); Phosphate; TG(10:0/i-13:0/a-17:0); Water

Reactions and transport:
1. NADH + Dihydroxyacetone phosphate + Hydrogen Ion => NAD + Glycerol 3-phosphate; catalyst: Glycerol-3-phosphate dehydrogenase [NAD(+)], cytoplasmic (GPD1)
2. Decanoyl-CoA + Glycerol 3-phosphate => Coenzyme A + LPA(10:0/0:0); catalyst: Glycerol-3-phosphate acyltransferase 1, mitochondrial (GPAM)
3. LPA(10:0/0:0) + Isotridecanoyl-CoA => Coenzyme A + PA(10:0/i-13:0); catalyst: 1-acyl-sn-glycerol-3-phosphate acyltransferase alpha (AGPAT1)
4. Water + PA(10:0/i-13:0) => DG(10:0/i-13:0/0:0) + Phosphate; catalyst: Phosphatidate phosphatase LPIN1 (LPIN1)
5. Anteisoheptadecanoyl-CoA + DG(10:0/i-13:0/0:0) => Coenzyme A + TG(10:0/i-13:0/a-17:0); catalyst: Diacylglycerol O-acyltransferase 1 (DGAT1)

Linked pathways:
Glycolysis via Dihydroxyacetone phosphate

References:
PMID 18238778, PMID 21873652, PMID 16214399, PMID 8944226, PMID 24549054, PMID 7772607, PMID 14702039, PMID 17974005